One subsystem of W295_S160.asm1 (Gibbons-Lab/2023_cdiff_venturelli), a genome-scale metabolic model of an organism or community that the file does not name: 12 reactions and 14 genes.
The model file names no subsystems; reactions are grouped by the subsystem or pathway that their identifiers have in BiGG, VMH, KEGG or MetaCyc, so a group may be only a fragment of its pathway.

1. Alanine glyoxylate aminotransferase  irreversible, EC 2.6.1.44
   L-Alanine + Glyoxylate <=> Glycine + Pyruvate  (cytosol)
   Genes: W295_S160_k141_126_41 or W295_S160_k141_8_191

2. Glycine hydroxymethyltransferase, reversible, EC 2.1.2.1
   L-Serine + 5,6,7,8-Tetrahydrofolate <=> Glycine + H2O + 5,10-Methylenetetrahydrofolate  (cytosol)
   Genes: W295_S160_k141_103_296 or W295_S160_k141_151_60

3. (S)-alpha-hydroxyglutarate dehydrogenase, EC 1.1.1.272, 1.1.1.399
   (S)-2-Hydroxyglutarate + Nicotinamide adenine dinucleotide <=> 2-Oxoglutarate + H+ + Nicotinamide adenine dinucleotide - reduced  (cytosol)
   Genes: W295_S160_k141_103_44

4. Glycerate kinase, EC 2.7.1.165, 2.7.1.31
   ATP + (R)-Glycerate => D-Glycerate 2-phosphate + ADP + H+  (cytosol)
   Genes: W295_S160_k141_103_114

5. Homoserine dehydrogenase  NADH   irreversible, EC 1.1.1.3
   L-Aspartate 4-semialdehyde + H+ + Nicotinamide adenine dinucleotide - reduced => L-Homoserine + Nicotinamide adenine dinucleotide  (cytosol)
   Genes: W295_S160_k141_124_59 or W295_S160_k141_52_70

6. Phosphoglycerate dehydrogenase, EC 1.1.1.95
   3-Phospho-D-glycerate + Nicotinamide adenine dinucleotide => 3-Phosphohydroxypyruvate + H+ + Nicotinamide adenine dinucleotide - reduced  (cytosol)
   Genes: W295_S160_k141_126_40

7. Phosphoserine transaminase, EC 2.6.1.52
   3-Phosphohydroxypyruvate + L-Glutamate => 2-Oxoglutarate + O-Phospho-L-serine  (cytosol)
   Genes: W295_S160_k141_126_41

8. Phosphoserine phosphatase (L-serine), EC 3.1.3.3
   H2O + O-Phospho-L-serine => Phosphate + L-Serine  (cytosol)
   Genes: W295_S160_k141_126_52 or W295_S160_k141_26_102

9. L-serine deaminase, EC 4.3.1.15, 4.3.1.17, 4.3.1.19
   L-Serine => Ammonium + Pyruvate  (cytosol)
   Genes: W295_S160_k141_102_49

10. Sarcosine oxidase, EC 1.5.3.1
   H2O + O2 + Sarcosine => Formaldehyde + Glycine + Hydrogen peroxide  (cytosol)

11. D-serine deaminase, EC 4.3.1.18
   D-Serine => Ammonium + Pyruvate  (cytosol)
   Genes: W295_S160_k141_103_311

12. L-threonine dehydrogenase, EC 1.1.1.103
   Nicotinamide adenine dinucleotide + L-Threonine => L-2-Amino-3-oxobutanoate + H+ + Nicotinamide adenine dinucleotide - reduced  (cytosol)
   Genes: W295_S160_k141_89_80

Genes: W295_S160_k141_126_41, W295_S160_k141_8_191, W295_S160_k141_103_44, W295_S160_k141_103_296, W295_S160_k141_151_60, W295_S160_k141_103_114, W295_S160_k141_124_59, W295_S160_k141_52_70, W295_S160_k141_126_40, W295_S160_k141_126_52, W295_S160_k141_26_102, W295_S160_k141_103_311, W295_S160_k141_102_49, W295_S160_k141_89_80

Subsystem: Glycine and Serine Metabolism